One subsystem of Generated by homology with MetaCyc database (JunGeng/Microbiota-D3), a genome-scale metabolic model of Fusobacterium mortiferum ATCC 9817: 4 reactions and 3 genes.

1. alcohol dehydrogenase;ethanol dehydrogenase;NAD-dependent alcohol dehydrogenase;ethanol:NAD+ oxidoreductase, EC 1.1.1.1
   ethanol + NAD+ ⇌ acetaldehyde + NADH + H+  (system)
   Genes: adhE

2. acetaldehyde dehydrogenase (acylating);acetaldehyde dehydrogenase (acetylating);acylating aldehyde dehydrogenase, EC 1.2.1.10
   acetaldehyde + CoA + NAD+ ⇌ acetyl-CoA + NADH + H+  (system)
   Genes: adhE

3. phosphate acetyltransferase;phosphotransacetylase, EC 2.3.1.8
   acetyl-CoA + phosphate ⇌ acetyl phosphate + CoA  (system)
   Genes: pta

4. acetate kinase, EC 2.7.2.1
   acetate + ATP ⇌ acetyl phosphate + ADP  (system)
   Genes: C4N19_RS11610

Genes: adhE, C4N19_RS11610, pta

Subsystem: superpathway of fermentation (Chlamydomonas reinhardtii)